A KEGG organism pathway
Organism: Teredinibacter turnerae (Prokaryotes > Bacteria > other Gammaproteobacteria > Teredinibacter) (part 4 of 8)
Derived from the reference map by orthology, which does not show that the pathway is active here.

[Reaction sequence 57]
(7) 5-Carboxyamino-1-(5-phospho-D-ribosyl)imidazole <=> 1-(5-Phospho-D-ribosyl)-5-amino-4-imidazolecarboxylate (R07405, EC 5.4.99.18). Catalysed by 5-(carboxyamino)imidazole ribonucleotide mutase: purE (TERTU_0040).
(8) 1-(5-Phospho-D-ribosyl)-5-amino-4-imidazolecarboxylate <=> 1-(5'-Phosphoribosyl)-5-amino-4-(N-succinocarboxamide)-imidazole. ATP + 1-(5-Phospho-D-ribosyl)-5-amino-4-imidazolecarboxylate + L-Aspartate <=> ADP + Orthophosphate + 1-(5'-Phosphoribosyl)-5-amino-4-(N-succinocarboxamide)-imidazole (R04591, EC 6.3.2.6). Catalysed by phosphoribosylaminoimidazole-succinocarboxamide synthase: purC (TERTU_1323).
(9) 1-(5'-Phosphoribosyl)-5-amino-4-(N-succinocarboxamide)-imidazole <=> 1-(5'-Phosphoribosyl)-5-amino-4-imidazolecarboxamide. 1-(5'-Phosphoribosyl)-5-amino-4-(N-succinocarboxamide)-imidazole <=> Fumarate + 1-(5'-Phosphoribosyl)-5-amino-4-imidazolecarboxamide (R04559, EC 4.3.2.2). Catalysed by adenylosuccinate lyase: purB.
(10) 1-(5'-Phosphoribosyl)-5-amino-4-imidazolecarboxamide <=> 1-(5'-Phosphoribosyl)-5-formamido-4-imidazolecarboxamide. 10-Formyltetrahydrofolate + 1-(5'-Phosphoribosyl)-5-amino-4-imidazolecarboxamide <=> Tetrahydrofolate + 1-(5'-Phosphoribosyl)-5-formamido-4-imidazolecarboxamide (R04560, EC 2.1.2.3). Catalysed by phosphoribosylaminoimidazolecarboxamide formyltransferase / IMP cyclohydrolase: purH (TERTU_3086).
(11) 1-(5'-Phosphoribosyl)-5-formamido-4-imidazolecarboxamide <=> IMP. IMP + H2O <=> 1-(5'-Phosphoribosyl)-5-formamido-4-imidazolecarboxamide (R01127, EC 3.5.4.10). Catalysed by phosphoribosylaminoimidazolecarboxamide formyltransferase / IMP cyclohydrolase: purH.

[Reaction sequence 58 (genes listed for only part of it)]
(1) UDP-N-acetyl-alpha-D-glucosamine <=> UDP-3-O-(3-hydroxytetradecanoyl)-N-acetylglucosamine. (3R)-3-Hydroxytetradecanoyl-[acyl-carrier protein] + UDP-N-acetyl-alpha-D-glucosamine <=> Acyl-carrier protein + UDP-3-O-(3-hydroxytetradecanoyl)-N-acetylglucosamine (R04567, EC 2.3.1.129). Catalysed by UDP-N-acetylglucosamine acyltransferase: lpxA (TERTU_1016).
(2) UDP-3-O-(3-hydroxytetradecanoyl)-N-acetylglucosamine <=> UDP-3-O-(3-hydroxytetradecanoyl)-D-glucosamine. UDP-3-O-(3-hydroxytetradecanoyl)-N-acetylglucosamine + H2O <=> UDP-3-O-(3-hydroxytetradecanoyl)-D-glucosamine + Acetate (R04587, EC 3.5.1.108). Catalysed by UDP-3-O-[3-hydroxymyristoyl] N-acetylglucosamine deacetylase: lpxC (TERTU_3043).
(3) UDP-3-O-(3-hydroxytetradecanoyl)-D-glucosamine <=> UDP-2,3-bis(3-hydroxytetradecanoyl)glucosamine. UDP-3-O-(3-hydroxytetradecanoyl)-D-glucosamine + (3R)-3-Hydroxytetradecanoyl-[acyl-carrier protein] <=> UDP-2,3-bis(3-hydroxytetradecanoyl)glucosamine + Acyl-carrier protein (R04550, EC 2.3.1.191). Catalysed by UDP-3-O-[3-hydroxymyristoyl] glucosamine N-acyltransferase: lpxD (TERTU_1014).
(4) UDP-2,3-bis(3-hydroxytetradecanoyl)glucosamine <=> Lipid X. UDP-2,3-bis(3-hydroxytetradecanoyl)glucosamine + H2O <=> UMP + Lipid X (R04549, EC 3.6.1.54). Catalysed by UDP-2,3-diacylglucosamine hydrolase: lpxH (TERTU_1905).
(5) UDP-2,3-bis(3-hydroxytetradecanoyl)glucosamine + Lipid X <=> Lipid A disaccharide. UDP-2,3-bis(3-hydroxytetradecanoyl)glucosamine + Lipid X <=> UDP + Lipid A disaccharide (R04606, EC 2.4.1.182). Catalysed by lipid-A-disaccharide synthase: lpxB (TERTU_1017).
(6) Lipid A disaccharide <=> 2,3,2'3'-Tetrakis(3-hydroxytetradecanoyl)-D-glucosaminyl-1,6-beta-D-glucosamine 1,4'-bisphosphate. ATP + Lipid A disaccharide <=> ADP + 2,3,2'3'-Tetrakis(3-hydroxytetradecanoyl)-D-glucosaminyl-1,6-beta-D-glucosamine 1,4'-bisphosphate (R04657, EC 2.7.1.130). Catalysed by tetraacyldisaccharide 4'-kinase: lpxK (TERTU_2464).
(7) 2,3,2'3'-Tetrakis(3-hydroxytetradecanoyl)-D-glucosaminyl-1,6-beta-D-glucosamine 1,4'-bisphosphate <=> 3-Deoxy-D-manno-octulosonyl-lipid IV(A). 2,3,2'3'-Tetrakis(3-hydroxytetradecanoyl)-D-glucosaminyl-1,6-beta-D-glucosamine 1,4'-bisphosphate + CMP-3-deoxy-D-manno-octulosonate <=> 3-Deoxy-D-manno-octulosonyl-lipid IV(A) + CMP (R04658, EC 2.4.99.12). Catalysed by 3-deoxy-D-manno-octulosonic-acid transferase: TERTU_3964.
(8) 3-Deoxy-D-manno-octulosonyl-lipid IV(A) <=> KDO2-lipid IVA. 3-Deoxy-D-manno-octulosonyl-lipid IV(A) + CMP-3-deoxy-D-manno-octulosonate <=> KDO2-lipid IVA + CMP (R05074, EC 2.4.99.13). Catalysed by 3-deoxy-D-manno-octulosonic-acid transferase: TERTU_3964.
(9) KDO2-lipid IVA <=> Lauroyl-KDO2-lipid IV(A). Dodecanoyl-[acyl-carrier protein] + KDO2-lipid IVA <=> Lauroyl-KDO2-lipid IV(A) + Acyl-carrier protein (R05146, EC 2.3.1.241). Catalysed by Kdo2-lipid IVA lauroyltransferase/acyltransferase: TERTU_0028, TERTU_0640, lpxL (TERTU_0697).
(10) Lauroyl-KDO2-lipid IV(A) <=> KDO2-lipid A. Reaction R05075. No gene is listed for this step.

[Reaction sequence 59 (genes listed for only part of it)]
(1) GTP <=> 2,5-Diamino-6-(5-phospho-D-ribosylamino)pyrimidin-4(3H)-one. GTP + 4 H2O <=> Formate + 2,5-Diamino-6-(5-phospho-D-ribosylamino)pyrimidin-4(3H)-one + 2 Orthophosphate (R00425, EC 3.5.4.25). Catalysed by GTP cyclohydrolase II: ribA (TERTU_3696); 3,4-dihydroxy 2-butanone 4-phosphate synthase / GTP cyclohydrolase II: ribAB (TERTU_3702).
(2) 2,5-Diamino-6-(5-phospho-D-ribosylamino)pyrimidin-4(3H)-one <=> 5-Amino-6-(5'-phosphoribosylamino)uracil. 2,5-Diamino-6-(5-phospho-D-ribosylamino)pyrimidin-4(3H)-one + H2O <=> 5-Amino-6-(5'-phosphoribosylamino)uracil + Ammonia (R03459, EC 3.5.4.26). Catalysed by diaminohydroxyphosphoribosylaminopyrimidine deaminase / 5-amino-6-(5-phosphoribosylamino)uracil reductase: ribD (TERTU_3704).
(3) 5-Amino-6-(5'-phosphoribosylamino)uracil <=> 5-Amino-6-(5'-phospho-D-ribitylamino)uracil. 5-Amino-6-(5'-phospho-D-ribitylamino)uracil + NADP+ <=> 5-Amino-6-(5'-phosphoribosylamino)uracil + NADPH + H+ (R03458, EC 1.1.1.193). Catalysed by diaminohydroxyphosphoribosylaminopyrimidine deaminase / 5-amino-6-(5-phosphoribosylamino)uracil reductase: ribD.
(4) 5-Amino-6-(5'-phospho-D-ribitylamino)uracil <=> 5-Amino-6-(1-D-ribitylamino)uracil. Reaction R07280. No gene is listed for this step.
(5) New starting compound: D-Ribulose 5-phosphate <=> L-3,4-Dihydroxybutan-2-one 4-phosphate. D-Ribulose 5-phosphate <=> L-3,4-Dihydroxybutan-2-one 4-phosphate + Formate (R07281, EC 4.1.99.12). Catalysed by 3,4-dihydroxy 2-butanone 4-phosphate synthase / GTP cyclohydrolase II: ribAB.
(6) 5-Amino-6-(1-D-ribitylamino)uracil + L-3,4-Dihydroxybutan-2-one 4-phosphate <=> 6,7-Dimethyl-8-(D-ribityl)lumazine. 5-Amino-6-(1-D-ribitylamino)uracil + L-3,4-Dihydroxybutan-2-one 4-phosphate <=> 6,7-Dimethyl-8-(D-ribityl)lumazine + 2 H2O + Orthophosphate (R04457, EC 2.5.1.78). Catalysed by 6,7-dimethyl-8-ribityllumazine synthase: ribH (TERTU_3701).
(7) 6,7-Dimethyl-8-(D-ribityl)lumazine <=> Riboflavin. 2 6,7-Dimethyl-8-(D-ribityl)lumazine <=> Riboflavin + 5-Amino-6-(1-D-ribitylamino)uracil (R00066, EC 2.5.1.9). Catalysed by riboflavin synthase: ribE (TERTU_3703).
(8) Riboflavin <=> FMN. ATP + Riboflavin <=> ADP + FMN (R00549, EC 2.7.1.26). Catalysed by riboflavin kinase / FMN adenylyltransferase: ribF (TERTU_1039).
(9) FMN <=> FAD. ATP + FMN <=> Diphosphate + FAD (R00161, EC 2.7.7.2). Catalysed by riboflavin kinase / FMN adenylyltransferase: ribF.

[Reaction sequence 60 (genes listed for only part of it)]
(1) L-Aspartate <=> 4-Phospho-L-aspartate. Reaction R00480 (TERTU_2810, TERTU_3379), as in step 1 of reaction sequence 7.
(2) 4-Phospho-L-aspartate <=> L-Aspartate 4-semialdehyde. Reaction R02291 (asd), as in step 2 of reaction sequence 7.
(3) L-Aspartate 4-semialdehyde <=> L-Homoserine. Reaction R01773 (TERTU_0469, TERTU_1164), as in step 3 of reaction sequence 22. Alternatively: Reaction R01775 (TERTU_0469, TERTU_1164), as in step 3 of reaction sequence 22.
(4) L-Homoserine <=> O-Succinyl-L-homoserine. Succinyl-CoA + L-Homoserine <=> CoA + O-Succinyl-L-homoserine (R01777, EC 2.3.1.46). Catalysed by homoserine O-acetyltransferase/O-succinyltransferase: metX (TERTU_0219).
(5) O-Succinyl-L-homoserine <=> L-Cystathionine. Reaction R03260. No gene is listed for this step.
(6) From the product of step 3: L-Homoserine <=> O-Phospho-L-homoserine. Reaction R01771 (thrH), as in step 4 of reaction sequence 22.
(7) O-Phospho-L-homoserine <=> L-Cystathionine. Reaction R13363. No gene is listed for this step.
(8) L-Cystathionine <=> L-Homocysteine. Reaction R01286. No gene is listed for this step.
(9) L-Homocysteine <=> L-Methionine. 5-Methyltetrahydrofolate + L-Homocysteine <=> Tetrahydrofolate + L-Methionine (R00946, EC 2.1.1.13). Catalysed by 5-methyltetrahydrofolate--homocysteine methyltransferase: metH (TERTU_2126). Alternatively: 5-Methyltetrahydropteroyltri-L-glutamate + L-Homocysteine <=> Tetrahydropteroyltri-L-glutamate + L-Methionine (R04405, EC 2.1.1.14). Catalysed by 5-methyltetrahydropteroyltriglutamate--homocysteine methyltransferase: metE (TERTU_4688).

[Reaction sequence 61 (genes listed for only part of it)]
(1) Malonyl-[acyl-carrier protein] <=> Malonyl-[acp] methyl ester. S-Adenosyl-L-methionine + Malonyl-[acyl-carrier protein] <=> S-Adenosyl-L-homocysteine + Malonyl-[acp] methyl ester (R09543, EC 2.1.1.197). Catalysed by malonyl-CoA O-methyltransferase: TERTU_0492.
(2) Malonyl-[acp] methyl ester <=> 3-Ketoglutaryl-[acp] methyl ester. Malonyl-[acp] methyl ester + Malonyl-[acyl-carrier protein] <=> 3-Ketoglutaryl-[acp] methyl ester + CO2 + Acyl-carrier protein (R10115, EC 2.3.1.179, 2.3.1.41). Catalysed by 3-oxoacyl-[acyl-carrier-protein] synthase I: TERTU_0947, TERTU_3272, TERTU_4187, TERTU_4608; 3-oxoacyl-[acyl-carrier-protein] synthase II: fabF, TERTU_3289.
(3) 3-Ketoglutaryl-[acp] methyl ester <=> 3-Hydroxyglutaryl-[acp] methyl ester. 3-Ketoglutaryl-[acp] methyl ester + NADPH + H+ <=> 3-Hydroxyglutaryl-[acp] methyl ester + NADP+ (R10116, EC 1.1.1.100). Catalysed by 3-oxoacyl-[acyl-carrier protein] reductase: fabG, TERTU_3288.
(4) 3-Hydroxyglutaryl-[acp] methyl ester <=> Enoylglutaryl-[acp] methyl ester. 3-Hydroxyglutaryl-[acp] methyl ester <=> Enoylglutaryl-[acp] methyl ester + H2O (R10117, EC 4.2.1.59). Catalysed by 3-hydroxyacyl-[acyl-carrier-protein] dehydratase: fabZ, TERTU_3274.
(5) Enoylglutaryl-[acp] methyl ester <=> Glutaryl-[acp] methyl ester. Reaction R10118. No gene is listed for this step.
(6) Glutaryl-[acp] methyl ester <=> 3-Ketopimeloyl-[acp] methyl ester. Glutaryl-[acp] methyl ester + Malonyl-[acyl-carrier protein] <=> 3-Ketopimeloyl-[acp] methyl ester + CO2 + Acyl-carrier protein (R10119, EC 2.3.1.179, 2.3.1.41). Catalysed by 3-oxoacyl-[acyl-carrier-protein] synthase I: TERTU_0947, TERTU_3272, TERTU_4187, TERTU_4608; 3-oxoacyl-[acyl-carrier-protein] synthase II: fabF, TERTU_3289.
(7) 3-Ketopimeloyl-[acp] methyl ester <=> 3-Hydroxypimeloyl-[acp] methyl ester. 3-Ketopimeloyl-[acp] methyl ester + NADPH + H+ <=> 3-Hydroxypimeloyl-[acp] methyl ester + NADP+ (R10120, EC 1.1.1.100). Catalysed by 3-oxoacyl-[acyl-carrier protein] reductase: fabG, TERTU_3288.
(8) 3-Hydroxypimeloyl-[acp] methyl ester <=> Enoylpimeloyl-[acp] methyl ester. 3-Hydroxypimeloyl-[acp] methyl ester <=> Enoylpimeloyl-[acp] methyl ester + H2O (R10121, EC 4.2.1.59). Catalysed by 3-hydroxyacyl-[acyl-carrier-protein] dehydratase: fabZ, TERTU_3274.
(9) Enoylpimeloyl-[acp] methyl ester <=> Pimeloyl-[acyl-carrier protein] methyl ester. Reaction R10122. No gene is listed for this step.
(10) Pimeloyl-[acyl-carrier protein] methyl ester <=> Pimeloyl-[acyl-carrier protein]. Reaction R09725. No gene is listed for this step.

[Reaction sequence 62 (genes listed for only part of it)]
(1) Sulfur-carrier protein <=> Adenylyl-[sulfur-carrier protein]. Reaction R07459. No gene is listed for this step.
(2) Adenylyl-[sulfur-carrier protein] <=> Thiocarboxy-[sulfur-carrier protein]. [Enzyme]-S-sulfanylcysteine + Adenylyl-[sulfur-carrier protein] + Reduced acceptor <=> AMP + Thiocarboxy-[sulfur-carrier protein] + [Enzyme]-cysteine + Acceptor (R07461, EC 2.8.1.4). Catalysed by tRNA uracil 4-sulfurtransferase: thiI (TERTU_4420).
(3) New starting compound: Glycine <=> Iminoglycine. Glycine + Oxygen <=> Iminoglycine + Hydrogen peroxide (R07463, EC 1.4.3.19). Catalysed by glycine oxidase: TERTU_2621.
(4) 1-Deoxy-D-xylulose 5-phosphate + Iminoglycine + Thiocarboxy-[sulfur-carrier protein] <=> 2-[(2R,5Z)-2-Carboxy-4-methylthiazol-5(2H)-ylidene]ethyl phosphate. 1-Deoxy-D-xylulose 5-phosphate + Iminoglycine + Thiocarboxy-[sulfur-carrier protein] <=> 2-[(2R,5Z)-2-Carboxy-4-methylthiazol-5(2H)-ylidene]ethyl phosphate + Sulfur-carrier protein + 2 H2O (R10247, EC 2.8.1.10). Catalysed by thiazole synthase: thiG (TERTU_2623).
(5) 2-[(2R,5Z)-2-Carboxy-4-methylthiazol-5(2H)-ylidene]ethyl phosphate <=> 2-(2-Carboxy-4-methylthiazol-5-yl)ethyl phosphate. Reaction R09977. No gene is listed for this step.
(6) New starting compound: Aminoimidazole ribotide <=> 4-Amino-2-methyl-5-(phosphooxymethyl)pyrimidine. Aminoimidazole ribotide + S-Adenosyl-L-methionine <=> 4-Amino-2-methyl-5-(phosphooxymethyl)pyrimidine + 5'-Deoxyadenosine + L-Methionine + Formate + CO (R03472, EC 4.1.99.17). Catalysed by phosphomethylpyrimidine synthase: thiC (TERTU_3924).
(7) 4-Amino-2-methyl-5-(phosphooxymethyl)pyrimidine <=> 4-Amino-5-hydroxymethyl-2-methylpyrimidine diphosphate. ATP + 4-Amino-2-methyl-5-(phosphooxymethyl)pyrimidine <=> ADP + 4-Amino-5-hydroxymethyl-2-methylpyrimidine diphosphate (R04509, EC 2.7.4.7). Catalysed by hydroxymethylpyrimidine/phosphomethylpyrimidine kinase: TERTU_3067, thiD (TERTU_3925).
(8) 4-Amino-5-hydroxymethyl-2-methylpyrimidine diphosphate + 2-(2-Carboxy-4-methylthiazol-5-yl)ethyl phosphate <=> Thiamin monophosphate. 4-Amino-5-hydroxymethyl-2-methylpyrimidine diphosphate + 2-(2-Carboxy-4-methylthiazol-5-yl)ethyl phosphate <=> Thiamin monophosphate + Diphosphate + CO2 (R10712, EC 2.5.1.3). Catalysed by thiamine-phosphate pyrophosphorylase: thiE (TERTU_3068).
(9) Thiamin monophosphate <=> Thiamin diphosphate. ATP + Thiamin monophosphate <=> ADP + Thiamin diphosphate (R00617, EC 2.7.4.16). Catalysed by thiamine-monophosphate kinase: thiL (TERTU_3699).

[Reaction sequence 63 (genes listed for only part of it)]
(1) GTP <=> Formamidopyrimidine nucleoside triphosphate. Reaction R00428 (folE), as in step 1 of reaction sequence 2.
(2) Formamidopyrimidine nucleoside triphosphate <=> 2,5-Diaminopyrimidine nucleoside triphosphate. Reaction R05046 (folE), as in step 2 of reaction sequence 2.
(3) 2,5-Diaminopyrimidine nucleoside triphosphate <=> 2,5-Diamino-6-(5'-triphosphoryl-3',4'-trihydroxy-2'-oxopentyl)-amino-4-oxopyrimidine. Reaction R05048 (folE), as in step 3 of reaction sequence 2.
(4) 2,5-Diamino-6-(5'-triphosphoryl-3',4'-trihydroxy-2'-oxopentyl)-amino-4-oxopyrimidine <=> 7,8-Dihydroneopterin 3'-triphosphate. Reaction R04639 (folE), as in step 4 of reaction sequence 2.
(5) 7,8-Dihydroneopterin 3'-triphosphate <=> 6-Carboxy-5,6,7,8-tetrahydropterin. Reaction R09959. No gene is listed for this step.
(6) 6-Carboxy-5,6,7,8-tetrahydropterin <=> 7-Carboxy-7-carbaguanine. 6-Carboxy-5,6,7,8-tetrahydropterin <=> 7-Carboxy-7-carbaguanine + Ammonia (R10002, EC 4.3.99.3). Catalysed by 7-carboxy-7-deazaguanine synthase: TERTU_3426.
(7) 7-Carboxy-7-carbaguanine <=> 7-Cyano-7-carbaguanine. 2 ATP + Ammonia + 7-Carboxy-7-carbaguanine <=> 2 AMP + 2 Diphosphate + 7-Cyano-7-carbaguanine (R09978, EC 6.3.4.20). Catalysed by 7-cyano-7-deazaguanine synthase: TERTU_3425.
(8) 7-Cyano-7-carbaguanine <=> 7-Aminomethyl-7-carbaguanine. 7-Aminomethyl-7-carbaguanine + 2 NADP+ <=> 7-Cyano-7-carbaguanine + 2 NADPH + 2 H+ (R07605, EC 1.7.1.13). Catalysed by 7-cyano-7-deazaguanine reductase: queF (TERTU_1141).

[Reaction sequence 64]
(1) L-Glutamine <=> Carbamoyl phosphate. 2 ATP + L-Glutamine + HCO3- + H2O <=> 2 ADP + Orthophosphate + L-Glutamate + Carbamoyl phosphate (R00575, EC 6.3.5.5). Catalysed by carbamoyl-phosphate synthase large subunit: carB (TERTU_3292); carbamoyl-phosphate synthase small subunit: carA (TERTU_3293).
(2) Carbamoyl phosphate <=> N-Carbamoyl-L-aspartate. Carbamoyl phosphate + L-Aspartate <=> Orthophosphate + N-Carbamoyl-L-aspartate (R01397, EC 2.1.3.2). Catalysed by aspartate carbamoyltransferase catalytic subunit: pyrB (TERTU_2965).
(3) N-Carbamoyl-L-aspartate <=> (S)-Dihydroorotate. (S)-Dihydroorotate + H2O <=> N-Carbamoyl-L-aspartate (R01993, EC 3.5.2.3). Catalysed by dihydroorotase: pyrC (TERTU_3002).
(4) (S)-Dihydroorotate <=> Orotate. (S)-Dihydroorotate + Quinone <=> Orotate + Hydroquinone (R01868, EC 1.3.5.2). Catalysed by dihydroorotate dehydrogenase: pyrD (TERTU_2427).
(5) Orotate + 5-Phospho-alpha-D-ribose 1-diphosphate <=> Orotidine 5'-phosphate. Orotidine 5'-phosphate + Diphosphate <=> Orotate + 5-Phospho-alpha-D-ribose 1-diphosphate (R01870, EC 2.4.2.10). Catalysed by orotate phosphoribosyltransferase: pyrE (TERTU_0190).
(6) Orotidine 5'-phosphate <=> UMP. Orotidine 5'-phosphate <=> UMP + CO2 (R00965, EC 4.1.1.23). Catalysed by orotidine-5'-phosphate decarboxylase: pyrF (TERTU_1389).

[Reaction sequence 65 (genes listed for only part of it)]
(1) D-Erythrose 4-phosphate <=> 4-Phospho-D-erythronate. Reaction R01825. No gene is listed for this step.
(2) 4-Phospho-D-erythronate <=> 2-Oxo-3-hydroxy-4-phosphobutanoate. 4-Phospho-D-erythronate + NAD+ <=> 2-Oxo-3-hydroxy-4-phosphobutanoate + NADH + H+ (R04210, EC 1.1.1.290). Catalysed by erythronate-4-phosphate dehydrogenase: pdxB (TERTU_1127).
(3) 2-Oxo-3-hydroxy-4-phosphobutanoate <=> O-Phospho-4-hydroxy-L-threonine. O-Phospho-4-hydroxy-L-threonine + 2-Oxoglutarate <=> 2-Oxo-3-hydroxy-4-phosphobutanoate + L-Glutamate (R05085, EC 2.6.1.52). Catalysed by phosphoserine aminotransferase: TERTU_2751.
(4) O-Phospho-4-hydroxy-L-threonine <=> 2-Amino-3-oxo-4-phosphonooxybutyrate. O-Phospho-4-hydroxy-L-threonine + NAD+ <=> 2-Amino-3-oxo-4-phosphonooxybutyrate + NADH + H+ (R05681, EC 1.1.1.262). Catalysed by 4-hydroxythreonine-4-phosphate dehydrogenase: pdxA (TERTU_3144).
(5) 2-Amino-3-oxo-4-phosphonooxybutyrate <=> 3-Amino-2-oxopropyl phosphate. 2-Amino-3-oxo-4-phosphonooxybutyrate <=> 3-Amino-2-oxopropyl phosphate + CO2 (R07406, EC 1.1.1.262). Catalysed by 4-hydroxythreonine-4-phosphate dehydrogenase: pdxA.
(6) 3-Amino-2-oxopropyl phosphate <=> Pyridoxine phosphate. 3-Amino-2-oxopropyl phosphate + 1-Deoxy-D-xylulose 5-phosphate <=> Pyridoxine phosphate + Orthophosphate + 2 H2O (R05838, EC 2.6.99.2). Catalysed by pyridoxine 5-phosphate synthase: pdxJ (TERTU_2478).
(7) Pyridoxine phosphate <=> Pyridoxal phosphate. Pyridoxine phosphate + Oxygen <=> Hydrogen peroxide + Pyridoxal phosphate (R00278, EC 1.4.3.5). Catalysed by pyridoxamine 5'-phosphate oxidase: pdxH (TERTU_2874).

[Reaction sequence 66 (genes listed for only part of it)]
(1) Acetyl-CoA <=> Acetoacetyl-CoA. Reaction R00238 (TERTU_3669, fadA), as in step 28 of reaction sequence 55.
(2) Acetoacetyl-CoA + Acetyl-CoA <=> (S)-3-Hydroxy-3-methylglutaryl-CoA. (S)-3-Hydroxy-3-methylglutaryl-CoA + CoA <=> Acetyl-CoA + H2O + Acetoacetyl-CoA (R01978, EC 2.3.3.10). Catalysed by hydroxymethylglutaryl-CoA synthase: TERTU_3251.
(3) (S)-3-Hydroxy-3-methylglutaryl-CoA <=> (R)-Mevalonate. Reaction R02082. No gene is listed for this step.
(4) (R)-Mevalonate <=> (R)-5-Phosphomevalonate. ATP + (R)-Mevalonate <=> ADP + (R)-5-Phosphomevalonate (R02245, EC 2.7.1.36). Catalysed by mevalonate kinase: mvk (TERTU_3248).
(5) (R)-5-Phosphomevalonate <=> (R)-5-Diphosphomevalonate. ATP + (R)-5-Phosphomevalonate <=> ADP + (R)-5-Diphosphomevalonate (R03245, EC 2.7.4.2). Catalysed by phosphomevalonate kinase: TERTU_3246.
(6) (R)-5-Diphosphomevalonate <=> Isopentenyl diphosphate. ATP + (R)-5-Diphosphomevalonate <=> ADP + Orthophosphate + Isopentenyl diphosphate + CO2 (R01121, EC 4.1.1.33). Catalysed by diphosphomevalonate decarboxylase: mvaD (TERTU_3245).
(7) Isopentenyl diphosphate <=> Dimethylallyl diphosphate (R01123, EC 5.3.3.2). Catalysed by isopentenyl-diphosphate Delta-isomerase: idi (TERTU_3249).

[Reaction sequence 67 (genes listed for only part of it)]
(1) UDP <=> dUDP. Reaction R02018 (TERTU_0730, TERTU_1637, TERTU_0729), as in step 7 of reaction sequence 12.
(2) dUDP <=> dUTP. Reaction R02331 (TERTU_2637), as in step 8 of reaction sequence 12.
(3) dUTP <=> dUMP. Reaction R02100. No gene is listed for this step.
(4) dUMP <=> dTMP. dUMP + 5,10-Methylenetetrahydrofolate <=> Dihydrofolate + dTMP (R02101, EC 2.1.1.45). Catalysed by thymidylate synthase: thyA (TERTU_0365).
(5) dTMP <=> dTDP. ATP + dTMP <=> ADP + dTDP (R02094, EC 2.7.4.9). Catalysed by dTMP kinase: tmk (TERTU_1725).
(6) dTDP <=> dTTP. ATP + dTDP <=> ADP + dTTP (R02093, EC 2.7.4.6). Catalysed by nucleoside-diphosphate kinase: TERTU_2637.

[Reaction sequence 68 (genes listed for only part of it)]
(1) Oxaloacetate + Propanoyl-CoA <=> 2-Methylcitrate. Reaction R00931. No gene is listed for this step.
(2) 2-Methylcitrate <=> 2-Methyl-trans-aconitate. Reaction R11263. No gene is listed for this step.
(3) 2-Methyl-trans-aconitate <=> (Z)-But-2-ene-1,2,3-tricarboxylate. Reaction R11264. No gene is listed for this step.
(4) (Z)-But-2-ene-1,2,3-tricarboxylate <=> (2S,3R)-3-Hydroxybutane-1,2,3-tricarboxylate. (2S,3R)-3-Hydroxybutane-1,2,3-tricarboxylate <=> (Z)-But-2-ene-1,2,3-tricarboxylate + H2O (R04425, EC 4.2.1.99). Catalysed by aconitate hydratase 2 / 2-methylisocitrate dehydratase: acnB; aconitate hydratase A / 2-methylisocitrate dehydratase: acnA.
(5) (2S,3R)-3-Hydroxybutane-1,2,3-tricarboxylate <=> Succinate. (2S,3R)-3-Hydroxybutane-1,2,3-tricarboxylate <=> Pyruvate + Succinate (R00409, EC 4.1.3.30). Catalysed by isocitrate/methylisocitrate lyase: TERTU_0340.
(6) Succinate <=> Fumarate. Reaction R02164 (TERTU_3685, sdhA, TERTU_2523, sdhC, sdhD, TERTU_3684, TERTU_3686), as in step 8 of reaction sequence 3.
(7) Fumarate <=> (S)-Malate. Reaction R01082 (TERTU_3017, TERTU_3095), as in step 9 of reaction sequence 3.
(8) (S)-Malate <=> Oxaloacetate. Reaction R00342 (TERTU_1732), as in step 10 of reaction sequence 3.

[Reaction sequence 69 (genes listed for only part of it)]
(1) L-Valine <=> 3-Methyl-2-oxobutanoic acid. Reaction R01214 (ilvE), as in step 5 of reaction sequence 5.
(2) 3-Methyl-2-oxobutanoic acid <=> 2-Dehydropantoate. 5,10-Methylenetetrahydrofolate + 3-Methyl-2-oxobutanoic acid + H2O <=> Tetrahydrofolate + 2-Dehydropantoate (R01226, EC 2.1.2.11). Catalysed by 3-methyl-2-oxobutanoate hydroxymethyltransferase: panB (TERTU_0567).
(3) 2-Dehydropantoate <=> (R)-Pantoate. Reaction R02472. No gene is listed for this step.
(4) New starting compound: L-Aspartate <=> beta-Alanine. L-Aspartate <=> beta-Alanine + CO2 (R00489, EC 4.1.1.11). Catalysed by aspartate 1-decarboxylase: panD (TERTU_0556).
(5) (R)-Pantoate + beta-Alanine <=> Pantothenate. ATP + (R)-Pantoate + beta-Alanine <=> AMP + Diphosphate + Pantothenate (R02473, EC 6.3.2.1). Catalysed by pantoate--beta-alanine ligase: panC (TERTU_0555).

[Reaction sequence 70]
(1) Sulfate <=> Adenylyl sulfate. ATP + Sulfate <=> Diphosphate + Adenylyl sulfate (R00529, EC 2.7.7.4). Catalysed by bifunctional enzyme CysN/CysC: cysN_2 (TERTU_4319); sulfate adenylyltransferase subunit 1: cysN_1 (TERTU_1387); sulfate adenylyltransferase subunit 2: cysD_1 (TERTU_1385), cysD_2 (TERTU_4320).
(2) Adenylyl sulfate <=> 3'-Phosphoadenylyl sulfate. ATP + Adenylyl sulfate <=> ADP + 3'-Phosphoadenylyl sulfate (R00509, EC 2.7.1.25). Catalysed by bifunctional enzyme CysN/CysC: cysN_2.
(3) 3'-Phosphoadenylyl sulfate <=> Sulfite. Thioredoxin + 3'-Phosphoadenylyl sulfate <=> Thioredoxin disulfide + Sulfite + Adenosine 3',5'-bisphosphate (R02021, EC 1.8.4.8). Catalysed by phosphoadenosine phosphosulfate reductase: TERTU_1744.
(4) Sulfite <=> Hydrogen sulfide. Hydrogen sulfide + 3 NADP+ + 3 H2O <=> Sulfite + 3 NADPH + 3 H+ (R00858, EC 1.8.1.2). Catalysed by sulfite reductase (NADPH) hemoprotein beta-component: TERTU_2120.

[Reaction sequence 71 (genes listed for only part of it)]
(1) Xanthine <=> Urate. Reaction R02103 (xdhA, xdhB), as in step 7 of reaction sequence 23.
(2) Urate <=> 5-Hydroxyisourate. Reaction R02106 or R09514. No gene is listed for this step.
(3) 5-Hydroxyisourate <=> 5-Hydroxy-2-oxo-4-ureido-2,5-dihydro-1H-imidazole-5-carboxylate. 5-Hydroxyisourate + H2O <=> 5-Hydroxy-2-oxo-4-ureido-2,5-dihydro-1H-imidazole-5-carboxylate (R06601, EC 3.5.2.17). Catalysed by 5-hydroxyisourate hydrolase: uraH (TERTU_2063).
(4) 5-Hydroxy-2-oxo-4-ureido-2,5-dihydro-1H-imidazole-5-carboxylate <=> (S)-Allantoin. 5-Hydroxy-2-oxo-4-ureido-2,5-dihydro-1H-imidazole-5-carboxylate <=> (S)-Allantoin + CO2 (R06604, EC 4.1.1.97). Catalysed by 2-oxo-4-hydroxy-4-carboxy-5-ureidoimidazoline decarboxylase: uraD (TERTU_2064).
(5) (S)-Allantoin <=> Allantoate. (S)-Allantoin + H2O <=> Allantoate (R02425, EC 3.5.2.5). Catalysed by allantoinase: TERTU_2014.
(6) Allantoate <=> Urea. Reaction R02422. No gene is listed for this step.

[Reaction sequence 72 (genes listed for only part of it)]
(1) L-Methionine <=> S-Adenosyl-L-methionine. Orthophosphate + Diphosphate + S-Adenosyl-L-methionine <=> ATP + L-Methionine + H2O (R00177, EC 2.5.1.6). Catalysed by S-adenosylmethionine synthetase: metK (TERTU_3976).
(2) S-Adenosyl-L-methionine <=> S-Adenosyl-L-homocysteine. S-Adenosyl-L-methionine + DNA cytosine <=> S-Adenosyl-L-homocysteine + 5-Methylcytosine in DNA (R04858, EC 2.1.1.37). Catalysed by DNA (cytosine-5)-methyltransferase 1: TERTU_4138.
(3) S-Adenosyl-L-homocysteine <=> L-Homocysteine. S-Adenosyl-L-homocysteine + H2O <=> Adenosine + L-Homocysteine (R00192, EC 3.13.2.1). Catalysed by adenosylhomocysteinase: ahcY (TERTU_3977).
(4) L-Serine + L-Homocysteine <=> L-Cystathionine. Reaction R01290. No gene is listed for this step.

[Reaction sequence 73 (genes listed for only part of it)]
(1) Tetrahydrofolate <=> 5,10-Methylenetetrahydrofolate. 5,10-Methylenetetrahydrofolate + Glycine + H2O <=> Tetrahydrofolate + L-Serine (R00945, EC 2.1.2.1). Catalysed by glycine hydroxymethyltransferase: glyA (TERTU_3707).
(2) 5,10-Methylenetetrahydrofolate <=> 5,10-Methenyltetrahydrofolate. 5,10-Methylenetetrahydrofolate + NADP+ <=> 5,10-Methenyltetrahydrofolate + NADPH (R01220, EC 1.5.1.5). Catalysed by methylenetetrahydrofolate dehydrogenase (NADP+) / methenyltetrahydrofolate cyclohydrolase: folD (TERTU_1926).
(3) 5,10-Methenyltetrahydrofolate <=> 10-Formyltetrahydrofolate. 5,10-Methenyltetrahydrofolate + H2O <=> 10-Formyltetrahydrofolate + H+ (R01655, EC 3.5.4.9). Catalysed by methylenetetrahydrofolate dehydrogenase (NADP+) / methenyltetrahydrofolate cyclohydrolase: folD.
(4) 10-Formyltetrahydrofolate <=> Tetrahydrofolate. Reaction R00943. No gene is listed for this step.

[Reaction sequence 74]
(1) Phosphoenolpyruvate <=> Oxaloacetate. Orthophosphate + Oxaloacetate <=> H2O + Phosphoenolpyruvate + CO2 (R00345, EC 4.1.1.31). Catalysed by phosphoenolpyruvate carboxylase: ppc (TERTU_0565).
(2) Oxaloacetate <=> L-Aspartate. L-Aspartate + 2-Oxoglutarate <=> Oxaloacetate + L-Glutamate (R00355, EC 2.6.1.1). Catalysed by aspartate aminotransferase: TERTU_2871.
(3) L-Aspartate <=> Oxaloacetate. Reaction R00355 (TERTU_2871), as in step 2 of reaction sequence 74.
(4) Oxaloacetate <=> Phosphoenolpyruvate. Reaction R00341 (pckA), as in step 1 of reaction sequence 13.

[Reaction sequence 75 (genes listed for only part of it)]
(1) Pyruvate <=> (R)-2-Methylmalate. Reaction R07399. No gene is listed for this step.
(2) (R)-2-Methylmalate <=> 2-Methylmaleate. (R)-2-Methylmalate <=> 2-Methylmaleate + H2O (R03896, EC 4.2.1.35). Catalysed by 3-isopropylmalate/(R)-2-methylmalate dehydratase large subunit: leuC; 3-isopropylmalate/(R)-2-methylmalate dehydratase small subunit: leuD.
(3) 2-Methylmaleate <=> D-erythro-3-Methylmalate. 2-Methylmaleate + H2O <=> D-erythro-3-Methylmalate (R03898, EC 4.2.1.35). Catalysed by 3-isopropylmalate/(R)-2-methylmalate dehydratase large subunit: leuC; 3-isopropylmalate/(R)-2-methylmalate dehydratase small subunit: leuD.
(4) D-erythro-3-Methylmalate <=> 2-Oxobutanoate. 2-Oxobutanoate + CO2 + NADH + H+ <=> D-erythro-3-Methylmalate + NAD+ (R00994, EC 1.1.1.85). Catalysed by 3-isopropylmalate dehydrogenase: leuB.

[Reaction sequence 76]
(1) Nitrate <=> Nitrite. Nitrite + Acceptor + H2O <=> Nitrate + Reduced acceptor (R00798, EC 1.7.99.-). Catalysed by assimilatory nitrate reductase catalytic subunit: TERTU_4691.
(2) Nitrite <=> Ammonia. Ammonia + 3 NAD+ + 2 H2O <=> Nitrite + 3 NADH + 3 H+ (R00787, EC 1.7.1.15, 1.7.1.4). Catalysed by nitrite reductase (NADH) large subunit: nirB (TERTU_2948); nitrite reductase (NADH) small subunit: nirD (TERTU_2947); nitrite reductase [NAD(P)H] large subunit: TERTU_4690. Alternatively: Ammonia + 3 NADP+ + 2 H2O <=> Nitrite + 3 NADPH + 3 H+ (R00789, EC 1.7.1.4). Catalysed by nitrite reductase [NAD(P)H] large subunit: TERTU_4690.

[Reaction sequence 77 (genes listed for only part of it)]
(1) L-Arginine <=> N2-Succinyl-L-arginine. Succinyl-CoA + L-Arginine <=> CoA + N2-Succinyl-L-arginine (R00832, EC 2.3.1.109). Catalysed by arginine N-succinyltransferase: TERTU_2359.
(2) N2-Succinyl-L-arginine <=> N2-Succinyl-L-ornithine. N2-Succinyl-L-arginine + 2 H2O <=> N2-Succinyl-L-ornithine + CO2 + 2 Ammonia (R04189, EC 3.5.3.23). Catalysed by succinylarginine dihydrolase: astB (TERTU_2361).
(3) N2-Succinyl-L-ornithine <=> N-Succinyl-L-glutamate 5-semialdehyde. Reaction R04217. No gene is listed for this step.
(4) N-Succinyl-L-glutamate 5-semialdehyde <=> N-Succinyl-L-glutamate. N-Succinyl-L-glutamate 5-semialdehyde + NAD+ + H2O <=> N-Succinyl-L-glutamate + NADH + H+ (R05049, EC 1.2.1.71). Catalysed by succinylglutamic semialdehyde dehydrogenase: astD (TERTU_2360).
(5) N-Succinyl-L-glutamate <=> L-Glutamate. Reaction R00411. No gene is listed for this step.

[Reaction sequence 78 (genes listed for only part of it)]
(1) 5-(2-Hydroxyethyl)-4-methylthiazole <=> 4-Methyl-5-(2-phosphooxyethyl)thiazole. Reaction R04448. No gene is listed for this step.
(2) New starting compound: 4-Amino-5-hydroxymethyl-2-methylpyrimidine <=> 4-Amino-2-methyl-5-(phosphooxymethyl)pyrimidine. ATP + 4-Amino-5-hydroxymethyl-2-methylpyrimidine <=> ADP + 4-Amino-2-methyl-5-(phosphooxymethyl)pyrimidine (R03471, EC 2.7.1.49). Catalysed by hydroxymethylpyrimidine/phosphomethylpyrimidine kinase: TERTU_3067, thiD.
(3) 4-Amino-2-methyl-5-(phosphooxymethyl)pyrimidine <=> 4-Amino-5-hydroxymethyl-2-methylpyrimidine diphosphate. Reaction R04509 (TERTU_3067, thiD), as in step 7 of reaction sequence 62.
(4) 4-Amino-5-hydroxymethyl-2-methylpyrimidine diphosphate + 4-Methyl-5-(2-phosphooxyethyl)thiazole <=> Thiamin monophosphate. 4-Amino-5-hydroxymethyl-2-methylpyrimidine diphosphate + 4-Methyl-5-(2-phosphooxyethyl)thiazole <=> Diphosphate + Thiamin monophosphate (R03223, EC 2.5.1.3). Catalysed by thiamine-phosphate pyrophosphorylase: thiE.

[Reaction sequence 79]
(1) Chorismate <=> Prephenate (R01715, EC 5.4.99.5). Catalysed by chorismate mutase / prephenate dehydratase: TERTU_1383.

The pathway described above: Metabolic pathways - Teredinibacter turnerae
KEGG pathway ttu01100
